One subsystem of Lactobacillus similis DSM 23365 = JCM 2765 (Tjmoutinho/Lactobacillus), a genome-scale metabolic model of Secundilactobacillus similis DSM 23365 = JCM 2765: 3 reactions and 2 genes.
The model file names no subsystems; reactions are grouped by the subsystem or pathway that their identifiers have in BiGG, VMH, KEGG or MetaCyc, so a group may be only a fragment of its pathway.

1. 1D-myo-Inositol 1-phosphate phosphohydrolase, EC 3.1.3.25
   H2O + Inositol 1-phosphate => Phosphate + L-Inositol  (cytosol)
   Genes: 1423804_._4_._peg_._2447

2. 1D-myo-Inositol 4-phosphate phosphohydrolase, EC 3.1.3.25
   H2O + Inositol 4-phosphate => Phosphate + L-Inositol  (cytosol)
   Genes: 1423804_._4_._peg_._2447

3. 3D-(3,5/4)-Trihydroxycyclohexane-1,2-dione acylhydrolase (decyclizing), EC 3.7.1.-, 3.7.1.22
   H2O + DKDI => H+ + 5-Deoxy glucuronic acid  (cytosol)
   Genes: 1423804_._4_._peg_._3141

Genes: 1423804_._4_._peg_._2447, 1423804_._4_._peg_._3141

Subsystem: Inositol phosphate metabolism